allantoin degradation IV (anaerobic) in an organism or community that the file does not name
Subsystem of UTI89 (PaulineGHG/aucomana), a genome-scale metabolic model of an organism or community that the file does not name. It holds 4 reactions and 10 genes.

- (S)-ureidoglycolate + NAD(P)+ => N-carbamoyl-2-oxoglycine + NAD(P)H + H+ in the cytosol. ureidoglycolate dehydrogenase, encoded by UTI89_C3439 and UTI89_C0545 and UTI89_C4637.
- carbamate + ATP <=> carbamoyl phosphate + ADP in the cytosol. carbamate kinase, encoded by (UTI89_C0036) or (UTI89_C4856 and UTI89_C0549) or (UTI89_C3259) or (UTI89_C0037) or (UTI89_C0352 and UTI89_C4405).
- carbamate + 2 H+ => CO2 + ammonium in the cytosol. cyanase, no gene assigned.
- (S)-ureidoglycolate + NAD+ => N-carbamoyl-2-oxoglycine + NADH + H+ in the cytosol. ureidoglycolate dehydrogenase, encoded by UTI89_C3439 and UTI89_C0545 and UTI89_C4637.